A KEGG organism pathway
Organism: Chlamydia trachomatis G/9768 (Prokaryotes > Bacteria > Chlamydiota > Chlamydia)
Projected from a reference pathway through KEGG orthologs, so not all of it need apply to this organism.

Reactions:
* L-Glutamine => D-Glucosamine 6-phosphate. L-Glutamine + D-Fructose 6-phosphate <=> L-Glutamate + D-Glucosamine 6-phosphate (R00768, EC 2.6.1.16). Catalysed by glutamine---fructose-6-phosphate transaminase (isomerizing): G9768_04335.
* L-Aspartate <=> Oxaloacetate. L-Aspartate + 2-Oxoglutarate <=> Oxaloacetate + L-Glutamate (R00355, EC 2.6.1.1). Catalysed by aspartate aminotransferase: G9768_03350.

Name of this pathway: Alanine, aspartate and glutamate metabolism - Chlamydia trachomatis G/9768
KEGG pathway ctw00250
Class: Metabolism > Amino acid metabolism
